AGORA 1.03 Cronobacter sakazakii ATCC BAA-894: Propanoate metabolism
Organism: Cronobacter sakazakii ATCC BAA-894
12 reactions and 17 genes.

1. 2-Hydroxybutyrate:NAD+ Oxidoreductase, EC 1.1.1.27
   2-Hydroxybutyrate + Nicotinamide adenine dinucleotide <-> 2-Oxobutanoate + proton + Nicotinamide adenine dinucleotide - reduced  (cytosol)
   Genes: g.683.peg.259 or g.683.peg.2219

2. 2-Oxobutanoate formate lyase, EC 2.3.1, 2.3.1.54
   2-Oxobutanoate + Coenzyme A -> Formate + Propanoyl-CoA  (cytosol)
   Genes: g.683.peg.1469 or g.683.peg.648 or g.683.peg.3148

3. 2-Methylcitrate Synthase, EC 2.3.3.5
   Water + Oxaloacetate + Propanoyl-CoA -> 2-methylcitrate(3-) + Coenzyme A + proton  (cytosol)
   Genes: g.683.peg.3514

4. Phosphate acetyltransferase, EC 2.3.1.222, 2.3.1.8
   hydrogenphosphate + Propanoyl-CoA -> Coenzyme A + Propanoyl phosphate  (cytosol)
   Genes: g.683.peg.3670

5. Propionate kinase, EC 2.7.2.15
   ADP + Propanoyl phosphate <-> ATP + propionate  (cytosol)
   Genes: g.683.peg.3222

6. Acetate Coenzyme A Ligase (ADP-Forming), EC 6.2.1.13
   ATP + Coenzyme A + propionate -> ADP + hydrogenphosphate + Propanoyl-CoA  (cytosol)
   Genes: g.683.peg.551 and unknown gene

7. S 2 Methyl 3 oxopropanoyl CoA pyruvate carboxyltransferase
   (S)-methylmalonyl-CoA(5-) + pyruvate <-> Oxaloacetate + Propanoyl-CoA  (cytosol)
   Genes: g.683.peg.2593

8. Malonyl CoA pyruvate carboxytransferase
   Malonyl-CoA + pyruvate <-> Acetyl-CoA + Oxaloacetate  (cytosol)
   Genes: g.683.peg.2593

9. 3-Hydroxypropionate Dehydrogenase, EC 1.1.1.59
   3-hydroxypropionate + Nicotinamide adenine dinucleotide <-> proton + 3-oxopropanoate + Nicotinamide adenine dinucleotide - reduced  (cytosol)
   Genes: g.683.peg.763

10. 3-Oxopropanoate:NADP+ oxidoreductase (decarboxylating, CoA-acetylating)
   Coenzyme A + 3-oxopropanoate + Nicotinamide adenine dinucleotide phosphate <-> proton + Malonyl-CoA + Nicotinamide adenine dinucleotide phosphate - reduced  (cytosol)
   Genes: g.683.peg.3307

11. Acetoacetyl Coenzyme A:Acetate Coa-Transferase, EC 6.2.1.16
   acetoacetate + ATP + Coenzyme A -> Acetoacetyl-CoA + AMP + Diphosphate  (cytosol)
   Genes: unknown gene and (g.683.peg.707 or g.683.peg.559)

12. 2-Methylisocitrate Dehydratase, EC 4.2.1.99
   (Z)-but-2-ene-1,2,3-tricarboxylate + Water <-> (2S,3R)-3-hydroxybutane-1,2,3-tricarboxylate  (cytosol)
   Genes: g.683.peg.643 or g.683.peg.2415 or g.683.peg.2294